One subsystem of blankName (saracardoso/Metabolic_Models), a genome-scale metabolic model of Homo sapiens: 10 reactions and 4 genes.

reaction | equation | compartment | EC | gene rule | PMID
MAR03960 | 2 H+ + 2 O2- -> H2O2 + O2 | cytosol | 1.15.1.1 | SOD3 or SOD2 or SOD1 | 17603022, 6240978, 7876265 Closed in the default model.
MAR03980 | 2 H2O2 -> 2 H2O + O2 | cytosol | 1.11.1.6 | CAT | 12054464, 1657986
MAR03982 | 2 H2O2 -> 2 H2O + O2 | mitochondria | 1.11.1.6 | CAT | 12054464, 1657986
MAR04767 | bilirubin + bilirubin-bisglucuronoside -> 2 bilirubin-monoglucuronoside | endoplasmic reticulum | 2.4.1.95 | - | -
MAR06608 | hydroxide -> hydroxyl radical | cytosol | - | - | - Closed in the default model.
MAR08409 | 2 H+ + 2 O2- -> H2O2 + O2 | extracellular | 1.15.1.1 | SOD3 | - Closed in the default model.
MAR08410 | 2 H+ + 2 O2- -> H2O2 + O2 | mitochondria | 1.15.1.1 | SOD2 | -
MAR08413 | 2 H+ + 2 O2- -> H2O2 + O2 | nucleus | 1.15.1.1 | SOD1 | -
MAR08415 | 2 H+ + 2 O2- -> H2O2 + O2 | peroxisome | 1.15.1.1 | SOD1 | -
Catalase | 2 H2O2 -> 2 H2O + O2 | endoplasmic reticulum | - | - | - Closed in the default model.

Subsystem: ROS detoxification